Chlorocyclohexane and chlorobenzene degradation in Cyanobium gracile (strain ATCC 27147 / PCC 6307)
Subsystem of Path2Models BMID000000142603, a genome-scale metabolic model of Cyanobium gracile (strain ATCC 27147 / PCC 6307). It holds 6 reactions and 3 genes.
The model assigns no subsystems; reactions are grouped by the KEGG pathway of their KEGG reaction, so a group may be only a fragment of its pathway. Arrows are two-way because the pipeline did not curate directions.

1. 4-carboxymethylenebut-2-en-4-olide lactonohydrolase (MNXR60298_i), EC 3.1.1.45
   H2O + trans-dienelactone <-> H(+) + maleylacetate  (intracellular)
   Genes: Cyagr_2007 or Cyagr_2245 or Cyagr_2374
   KEGG R06838

2. 4-Carboxymethylenebut-2-en-4-olide lactonohydrolase (MNXR10798_i), EC 3.1.1.45
   H2O + 4-carboxylatomethylenebut-2-en-4-olide <-> H(+) + maleylacetate  (intracellular)
   Genes: Cyagr_2007 or Cyagr_2245 or Cyagr_2374
   KEGG R03893

3. 4-carboxymethylenebut-2-en-4-olide lactonohydrolase (MNXR60296_i), EC 3.1.1.45
   H2O + 2,5-dichloro-trans-dienelactone <-> H(+) + 2,5-dichloro-4-oxohex-2-enedioate(2-)  (intracellular)
   Genes: Cyagr_2007 or Cyagr_2245 or Cyagr_2374
   KEGG R06835

4. R05511 (MNXR16163_i), EC 3.1.1.45
   H2O + cis-2-chloro-4-carboxylatomethylenebut-2-en-1,4-olide <-> H(+) + 2-chloromaleylacetate  (intracellular)
   Genes: Cyagr_2007 or Cyagr_2245 or Cyagr_2374
   KEGG R05511

5. Protoanemonin lactonohydrolase (MNXR41907_i), EC 3.1.1.45
   H2O + protoanemonin <-> H(+) + cis-Acetylacrylate  (intracellular)
   Genes: Cyagr_2007 or Cyagr_2245 or Cyagr_2374
   KEGG R05510

6. 2,3,5-trichlorodienelactone lactonohydrolase (MNXR61046_i), EC 3.1.1.45
   H2O + 2,3,5-Trichlorodienelactone <-> H(+) + 2,3,5-trichloromaleylacetic acid  (intracellular)
   Genes: Cyagr_2007 or Cyagr_2245 or Cyagr_2374
   KEGG R09136

Genes: Cyagr_2007, Cyagr_2245, Cyagr_2374